A KEGG organism pathway
Organism: Helicobacter pylori B38 (Prokaryotes > Bacteria > Campylobacterota > Helicobacter)
Projected from a reference pathway through KEGG orthologs, so not all of it need apply to this organism.
Only part of this genome's gene assignments is listed here.

[Reactions]
- L-Tyrosine <=> 3-(4-Hydroxyphenyl)pyruvate. L-Tyrosine + 2-Oxoglutarate <=> 3-(4-Hydroxyphenyl)pyruvate + L-Glutamate (R00734, EC 2.6.1.1). Catalysed by aspartate aminotransferase: aspB (HELPY_0697).
- Prephenate => 3-(4-Hydroxyphenyl)pyruvate. Prephenate + NAD+ <=> 3-(4-Hydroxyphenyl)pyruvate + CO2 + NADH + H+ (R01728, EC 1.3.1.12). Catalysed by prephenate dehydrogenase: tyrA (HELPY_1367).

Name of this pathway: Novobiocin biosynthesis - Helicobacter pylori B38
KEGG pathway hpb00401
Class: Metabolism > Biosynthesis of other secondary metabolites
